Cardiolipin Biosynthesis CL(a-13:0/i-13:0/a-21:0/a-17:0)[rac] (PW588101)

Organism: Bos taurus
Category: Metabolic
Propagated by homology from PW387034

Description:
Cardiolipin (CL) is an important component of the inner mitochondrial membrane where it constitutes about 20% of the total lipid composition. It is essential for the optimal function of numerous enzymes that are involved in mitochondrial energy metabolism (Wikipedia). Cardiolipin biosynthesis occurs mainly in the mitochondria, but there also exists an alternative synthesis route for CDP-diacylglycerol that takes place in the endoplasmic reticulum. This second route may supplement this pathway. All membrane-localized enzymes are coloured dark green in the image. First, dihydroxyacetone phosphate (or glycerone phosphate) from glycolysis is used by the cytosolic enzyme glycerol-3-phosphate dehydrogenase [NAD(+)] to synthesize sn-glycerol 3-phosphate. Second, the mitochondrial outer membrane enzyme glycerol-3-phosphate acyltransferase esterifies an acyl-group to the sn-1 position of sn-glycerol 3-phosphate to form 1-acyl-sn-glycerol 3-phosphate (lysophosphatidic acid or LPA). Third, the enzyme 1-acyl-sn-glycerol-3-phosphate acyltransferase converts LPA into phosphatidic acid (PA or 1,2-diacyl-sn-glycerol 3-phosphate) by esterifying an acyl-group to the sn-2 position of the glycerol backbone. PA is then transferred to the inner mitochondrial membrane to continue cardiolipin synthesis. Fourth, magnesium-dependent phosphatidate cytidylyltransferase catalyzes the conversion of PA into CDP-diacylglycerol. Fifth, CDP-diacylglycerol--glycerol-3-phosphate 3-phosphatidyltransferase synthesizes phosphatidylglycerophosphate (PGP). Sixth, phosphatidylglycerophosphatase and protein-tyrosine phosphatase dephosphorylates PGP to form phosphatidylglycerol (PG). Last, cardiolipin synthase catalyzes the synthesis of cardiolipin by transferring a phosphatidyl group from a second CDP-diacylglycerol to PG. It requires a divalent metal cation cofactor.

Reactions among these elements:
1. Dihydroxyacetone phosphate + NADH => Glycerol 3-phosphate + NAD; enzyme: Glycerol-3-phosphate dehydrogenase [NAD(+)], cytoplasmic (GPD1)
2. Anteisotridecanoyl-CoA + Glycerol 3-phosphate => Coenzyme A + LysoPA(a-13:0/0:0); enzyme: Glycerol-3-phosphate acyltransferase
3. LysoPA(a-13:0/0:0) + Isotridecanoyl-CoA => PA(a-13:0/i-13:0) + Coenzyme A; enzyme: 1-Acyl-sn-glycerol-3-phosphate acyltransferase epsilon
4. Cytidine triphosphate + PA(a-13:0/i-13:0) => Pyrophosphate + CDP-DG(a-13:0/i-13:0); enzyme: Phosphatidate cytidylyltransferase 2
5. CDP-DG(a-13:0/i-13:0) + Glycerol 3-phosphate => PGP(a-13:0/i-13:0) + Cytidine monophosphate; enzyme: CDP-diacylglycerol--glycerol-3-phosphate 3-phosphatidyltransferase, mitochondrial

Proteins:
Glycerol-3-phosphate dehydrogenase [NAD(+)], cytoplasmic (GPD1, Q5EA88); Glycerol-3-phosphate dehydrogenase [NAD(+)], cytoplasmic (GPD1, Q2HJE6); Phosphatidate cytidylyltransferase 2 (CDS2, A0JNC1); CDP-diacylglycerol--glycerol-3-phosphate 3-phosphatidyltransferase, mitochondrial (PGS1, Q2KJ28); Glycerol-3-phosphate acyltransferase; 1-Acyl-sn-glycerol-3-phosphate acyltransferase epsilon; Phosphatidylglycerophosphatase and protein-tyrosine phosphatase 1; Cardiolipin synthase

Genes in the diagram:
GPAM, AGPAT4, PTPMT1, CRLS1

Metabolites:
Anteisotridecanoyl-CoA; CDP-DG(a-13:0/i-13:0); CDP-DG(a-21:0/a-17:0); Coenzyme A; Cytidine monophosphate; Cytidine triphosphate; Dihydroxyacetone phosphate; Glycerol 3-phosphate; Hydrogen Ion; Isotridecanoyl-CoA; LysoPA(a-13:0/0:0); NAD; NADH; PA(a-13:0/i-13:0); PG(16:0/16:0); PGP(a-13:0/i-13:0); Phosphate; Pyrophosphate; Water